1124 (emmaatlls/git_repository_emma): Lysine biosynthesis
Organism: an organism or community that the file does not name
3 reactions and 3 genes.
The model file names no subsystems; reactions are grouped by the subsystem or pathway that their identifiers have in BiGG, VMH, KEGG or MetaCyc, so a group may be only a fragment of its pathway.

1. Dihydrodipicolinate reductase (NADH) reversible, EC 1.3.1.26
   2,3-Dihydrodipicolinate + H+ + NADH => NAD+ + 2,3,4,5-Tetrahydrodipicolinate  (cytosol)
   Genes: NDLJNA_03097

2. L-2,3,4,5-tetrahydrodipicolinate N2-acetyltransferase, EC 2.3.1.-, 2.3.1.89
   Acetyl-CoA + H2O + 2,3,4,5-Tetrahydrodipicolinate <=> CoA + N-Acetyl-L-2-amino-6-oxopimelate  (cytosol)
   Genes: NDLJNA_03356

3. E N-acetyl-L,L-diaminopimelate aminotransferase, EC 2.6.1.-
   L-Glutamate + N-Acetyl-L-2-amino-6-oxopimelate <=> 2-Oxoglutarate + N6-Acetyl-LL-2,6-diaminoheptanedioate  (cytosol)
   Genes: NDLJNA_00580